Pathway: Cationic antimicrobial peptide (CAMP) resistance - Mycobacterium tuberculosis variant bovis BCG ATCC 35743
KEGG pathway mbx01503
Organism: Mycobacterium tuberculosis variant bovis BCG ATCC 35743 (Prokaryotes > Bacteria > Actinomycetota > Mycobacterium)
Projected from a reference pathway through KEGG orthologs, so not all of it need apply to this organism.
Only part of this genome's gene assignments is listed here.
Class: Human Diseases > Drug resistance: antimicrobial

## Genes
  BCGT_3579: putative secreted protein [K01448; EC 3.5.1.28]
  BCGT_3781: N-acetylmuramoyl-L-alanine amidase [K01448; EC 3.5.1.28]
  BCGT_3799: Peptidyl-prolyl cis-trans isomerase [K03767; EC 5.2.1.8]
